Synthesis and degradation of ketone bodies in Mycoplasmopsis pulmonis UAB CTIP
Subsystem of KBase model GCF_000195875.1, a genome-scale metabolic model of Mycoplasmopsis pulmonis UAB CTIP. It holds 3 reactions.
The model file names no subsystems; reactions are grouped by the subsystem or pathway that their identifiers have in BiGG, VMH, KEGG or MetaCyc, so a group may be only a fragment of its pathway.

1. succinyl-CoA:acetoacetate CoA-transferase, EC 2.8.3.5
   Succinate + Acetoacetyl-CoA => Succinyl-CoA + Acetoacetate  (cytosol)

2. (S)-3-hydroxy-3-methylglutaryl-CoA acetoacetate-lyase (acetyl-CoA-forming), EC 4.1.3.4
   Acetyl-CoA + Acetoacetate => HMG-CoA  (cytosol)

3. acetyl-CoA:acetoacetyl-CoA C-acetyltransferase (thioester-hydrolysing, carboxymethyl-forming), EC 2.3.3.10, 4.1.3.5
   H2O + Acetyl-CoA + Acetoacetyl-CoA => CoA + H+ + HMG-CoA  (cytosol)